One subsystem of Result_A_niger_iMA871 (ankueken/SCC), a genome-scale metabolic model of an organism or community that the file does not name: 41 reactions and 22 genes.

reaction | equation | compartment | EC | gene rule | PMID
3-oxoacyl-[acyl-carrier-protein] synthase | Malonyl-[acp] + Undecanoyl-[acp] → CO2 + 3-oxotridecanoyl-[acp] + Acyl-carrier protein | several | - | g55650 or g41604 | -
[ACP]acetyltransferase | Propionyl-CoA + Acyl-carrier protein ⇌ Propionyl-[acp] + Coenzyme A | several | - | g43740 | -
Fatty-acid synthase | Malonyl-[acp] + Propionyl-[acp] + 2 NADPH → H2O + 2 NADP(+) + CO2 + Acyl-carrier protein + Pentanoyl-[acp] | several | - | (g47227 and g188253) and g189622 | -
Fatty-acid synthase | Malonyl-[acp] + 2 NADPH + Pentanoyl-[acp] → H2O + Heptanoyl-[acp] + 2 NADP(+) + CO2 + Acyl-carrier protein | several | - | (g47227 and g188253) and g189622 | -
Fatty-acid synthase | Heptanoyl-[acp] + Malonyl-[acp] + 2 NADPH → H2O + 2 NADP(+) + CO2 + Acyl-carrier protein + Nonanoyl-[acp] | several | - | (g47227 and g188253) and g189622 | -
Fatty-acid synthase | Malonyl-[acp] + 2 NADPH + Nonanoyl-[acp] → H2O + 2 NADP(+) + CO2 + Acyl-carrier protein + Undecanoyl-[acp] | several | - | (g47227 and g188253) and g189622 | -
Enoyl-ACP reductase | NADPH + Undec-2-enoyl-[acp] ⇌ NADP(+) + Undecanoyl-[acp] | several | - | (g209754 or g56395) or g190311 | -
Fatty-acid synthase | Malonyl-[acp] + 2 NADPH + Undecanoyl-[acp] → Tridecanoyl-[acp] + H2O + 2 NADP(+) + CO2 + Acyl-carrier protein | several | - | (g47227 and g188253) and g189622 | -
Fatty-acid synthase | Tridecanoyl-[acp] + Malonyl-[acp] + 2 NADPH → H2O + 2 NADP(+) + CO2 + Pentadecanoyl-[acp] + Acyl-carrier protein | several | - | (g47227 and g188253) and g189622 | -
3-oxoacyl-[acyl-carrier-protein] synthase | Malonyl-[acp] + Pentadecanoyl-[acp] → CO2 + 3-oxoheptadecanoyl-[acp] + Acyl-carrier protein | several | - | g55650 or g41604 | -
3-oxoacyl-[acyl-carrier-protein] reductase | NADPH + 3-oxoheptadecanoyl-[acp] ⇌ NADP(+) + 3-hydroxyheptadecanoyl-[acp] | several | - | ((((((((((g35566 or g45652) or g43929) or (g37709 and g47218)) or g177736) or g124830) or g189865) or g49639) or g44744) or g124614) or g185180) or g187979 | -
Fatty-acid synthase | 3-hydroxyheptadecanoyl-[acp] ⇌ H2O + Heptadec-2-enoyl-[acp] | several | - | (g47227 and g188253) and g189622 | -
Enoyl-ACP reductase | NADPH + Heptadec-2-enoyl-[acp] ⇌ NADP(+) + Heptadecanoyl-[acp] | several | - | (g209754 or g56395) or g190311 | -
Fatty-acid synthase | Malonyl-[acp] + 2 NADPH + Heptadecanoyl-[acp] → H2O + Nonadecanoyl-[acp] + 2 NADP(+) + CO2 + Acyl-carrier protein | several | - | (g47227 and g188253) and g189622 | -
Enoyl-ACP reductase | Nonadec-2-enoyl-[acp] + NADPH ⇌ Nonadecanoyl-[acp] + NADP(+) | several | - | (g209754 or g56395) or g190311 | -
3-oxoacyl-[acyl-carrier-protein] reductase | NADPH + 3-oxoundecanoyl-[acp] ⇌ NADP(+) + 3-hydroxyundecanoyl-[acp] | several | - | ((((((((((g35566 or g45652) or g43929) or (g37709 and g47218)) or g177736) or g124830) or g189865) or g49639) or g44744) or g124614) or g185180) or g187979 | -
Fatty-acid synthase | 3-hydroxyundecanoyl-[acp] ⇌ H2O + Undec-2-enoyl-[acp] | several | - | (g47227 and g188253) and g189622 | -
Enoyl-ACP reductase | Non-2-enoyl-[acp] + NADPH ⇌ NADP(+) + Nonanoyl-[acp] | several | - | (g209754 or g56395) or g190311 | -
3-oxoacyl-[acyl-carrier-protein] synthase | Malonyl-[acp] + Nonanoyl-[acp] → CO2 + 3-oxoundecanoyl-[acp] + Acyl-carrier protein | several | - | g55650 or g41604 | -
3-oxoacyl-[acyl-carrier-protein] reductase | NADPH + 3-oxononanoyl-[acp] ⇌ NADP(+) + 3-hydroxynonanoyl-[acp] | several | - | ((((((((((g35566 or g45652) or g43929) or (g37709 and g47218)) or g177736) or g124830) or g189865) or g49639) or g44744) or g124614) or g185180) or g187979 | -
Fatty-acid synthase | 3-hydroxynonanoyl-[acp] ⇌ H2O + Non-2-enoyl-[acp] | several | - | (g47227 and g188253) and g189622 | -
Enoyl-ACP reductase | NADPH + Pentadec-2-enoyl-[acp] ⇌ NADP(+) + Pentadecanoyl-[acp] | several | - | (g209754 or g56395) or g190311 | -
Fatty-acid synthase | Malonyl-[acp] + 2 NADPH + Pentadecanoyl-[acp] → H2O + 2 NADP(+) + CO2 + Heptadecanoyl-[acp] + Acyl-carrier protein | several | - | (g47227 and g188253) and g189622 | -
3-oxoacyl-[acyl-carrier-protein] synthase | Malonyl-[acp] + Heptadecanoyl-[acp] → CO2 + 3-oxononadecanoyl-[acp] + Acyl-carrier protein | several | - | g55650 or g41604 | -
3-oxoacyl-[acyl-carrier-protein] reductase | NADPH + 3-oxononadecanoyl-[acp] ⇌ NADP(+) + 3-hydroxynonadecanoyl-[acp] | several | - | ((((((((((g35566 or g45652) or g43929) or (g37709 and g47218)) or g177736) or g124830) or g189865) or g49639) or g44744) or g124614) or g185180) or g187979 | -
Fatty-acid synthase | 3-hydroxynonadecanoyl-[acp] ⇌ Nonadec-2-enoyl-[acp] + H2O | several | - | (g47227 and g188253) and g189622 | -
3-oxoacyl-[acyl-carrier-protein] reductase | NADPH + 3-oxopentadecanoyl-[acp] ⇌ NADP(+) + 3-hydroxypentadecanoyl-[acp] | several | - | ((((((((((g35566 or g45652) or g43929) or (g37709 and g47218)) or g177736) or g124830) or g189865) or g49639) or g44744) or g124614) or g185180) or g187979 | -
Fatty-acid synthase | 3-hydroxypentadecanoyl-[acp] ⇌ H2O + Pentadec-2-enoyl-[acp] | several | - | (g47227 and g188253) and g189622 | -
Enoyl-ACP reductase | Tridec-2-enoyl-[acp] + NADPH ⇌ Tridecanoyl-[acp] + NADP(+) | several | - | (g209754 or g56395) or g190311 | -
3-oxoacyl-[acyl-carrier-protein] synthase | Tridecanoyl-[acp] + Malonyl-[acp] → CO2 + 3-oxopentadecanoyl-[acp] + Acyl-carrier protein | several | - | g55650 or g41604 | -
3-oxoacyl-[acyl-carrier-protein] reductase | NADPH + 3-oxotridecanoyl-[acp] ⇌ NADP(+) + 3-hydroxytridecanoyl-[acp] | several | - | ((((((((((g35566 or g45652) or g43929) or (g37709 and g47218)) or g177736) or g124830) or g189865) or g49639) or g44744) or g124614) or g185180) or g187979 | -
Fatty-acid synthase | 3-hydroxytridecanoyl-[acp] ⇌ H2O + Tridec-2-enoyl-[acp] | several | - | (g47227 and g188253) and g189622 | -
3-oxoacyl-[acyl-carrier-protein] reductase | NADPH + 3-oxoheptanoyl-[acp] ⇌ 3-hydroxyheptanoyl-[acp] + NADP(+) | several | - | ((((((((((g35566 or g45652) or g43929) or (g37709 and g47218)) or g177736) or g124830) or g189865) or g49639) or g44744) or g124614) or g185180) or g187979 | -
Fatty-acid synthase | 3-hydroxyheptanoyl-[acp] ⇌ H2O + Hept-2-enoyl-[acp] | several | - | (g47227 and g188253) and g189622 | -
Enoyl-ACP reductase | NADPH + Hept-2-enoyl-[acp] ⇌ Heptanoyl-[acp] + NADP(+) | several | - | (g209754 or g56395) or g190311 | -
3-oxoacyl-[acyl-carrier-protein] synthase | Heptanoyl-[acp] + Malonyl-[acp] → CO2 + 3-oxononanoyl-[acp] + Acyl-carrier protein | several | - | g55650 or g41604 | -
3-oxoacyl-[acyl-carrier-protein] reductase | 3-oxopentanoyl-[acp] + NADPH ⇌ NADP(+) + 3-hydroxypentanoyl-[acp] | several | - | ((((((((((g35566 or g45652) or g43929) or (g37709 and g47218)) or g177736) or g124830) or g189865) or g49639) or g44744) or g124614) or g185180) or g187979 | -
Fatty-acid synthase | 3-hydroxypentanoyl-[acp] ⇌ H2O + Pent-2-enoyl-[acp] | several | - | (g47227 and g188253) and g189622 | -
Enoyl-ACP reductase | NADPH + Pent-2-enoyl-[acp] ⇌ NADP(+) + Pentanoyl-[acp] | several | - | (g209754 or g56395) or g190311 | -
3-oxoacyl-[acyl-carrier-protein] synthase | Malonyl-[acp] + Pentanoyl-[acp] → CO2 + 3-oxoheptanoyl-[acp] + Acyl-carrier protein | several | - | g55650 or g41604 | -
3-oxoacyl-[acyl-carrier-protein] synthase | Malonyl-[acp] + Propionyl-[acp] → 3-oxopentanoyl-[acp] + CO2 + Acyl-carrier protein | several | - | g55650 or g41604 | -

Genes: g55650, g41604, g35566, g45652, g43929, g37709, g47218, g177736, g124830, g189865, g49639, g44744, g124614, g185180, g187979, g47227, g188253, g189622, g209754, g56395, g190311, g43740

Subsystem: Formation of saturated cytosolic fatty acids (Odd numbers)